Chloroalkane and chloroalkene degradation in Lactobacillus acidophilus 30SC
Subsystem of Lactobacillus acidophilus 30SC (Tjmoutinho/Lactobacillus), a genome-scale metabolic model of Lactobacillus acidophilus 30SC. It holds 3 reactions and 4 genes.
The model file names no subsystems; reactions are grouped by the subsystem or pathway that their identifiers have in BiGG, VMH, KEGG or MetaCyc, so a group may be only a fragment of its pathway.

1. trans-3-Chloro-2-propene-1-ol:NAD+ oxidoreductase (rxn14054_c), EC 1.1.1.1
   NAD + trans-3-Chloro-2-propene-1-ol ⇌ NADH + H+ + 3-Chloroallyl aldehyde  (cytosol)
   Genes: 891391_._3_._peg_._1157 or 891391_._3_._peg_._470 or 891391_._3_._peg_._863

2. cis-3-Chloro-2-propene-1-ol:NAD+ oxidoreductase (rxn14089_c), EC 1.1.1.1
   NAD + cis-3-Chloro-2-propene-1-ol ⇌ NADH + H+ + cis-3-Chloroallyl aldehyde  (cytosol)
   Genes: 891391_._3_._peg_._1157 or 891391_._3_._peg_._470 or 891391_._3_._peg_._863

3. dichloromethane chloride-lyase (adding H2O; chloride-hydrolysing; formaldehyde-forming) (rxn00428_c), EC 4.5.1.3
   H2O + Dichloromethane ⇌ Formaldehyde + 2 H+ + 2 Cl-  (cytosol)
   Genes: 891391_._3_._peg_._640